Fatty acid synthesis in Enterococcus faecium EnGen0312
Subsystem of AGORA2 Enterococcus faecium EnGen0312, a genome-scale metabolic model of Enterococcus faecium EnGen0312, version 2.01. It holds 90 reactions and 5 genes.

- 2-methylpropionyl-ACP,isobutyryl-ACP + H+ + Malonyl-[acyl-carrier protein] => 4-methyl-3-oxo-pentanoyl-ACP + acyl carrier protein + CO2 in the cytosol. 2-methylpropionyl-ACPmalonyl-[acyl-carrier-protein] C-acyltransferase (decarboxylating) (EC 2.3.1.41), encoded by UKQ_RS06585 and UKQ_RS06565.
- 4-methyl-3-oxo-pentanoyl-ACP + H+ + NADPH <=> 4-methyl-3-hydroxy-pentanoyl-ACP + NADP+ in the cytosol. 4-methyl-3-oxo-pentanoyl-ACPNADP+ oxidoreductase (EC 1.1.1.100), encoded by UKQ_RS06570 or UKQ_RS04705.
- 3-methylbutanoyl-ACP,isovaleryl-ACP + H+ + Malonyl-[acyl-carrier protein] => 5-methyl-3-oxo-hexanoyl-ACP + acyl carrier protein + CO2 in the cytosol. 3-methylbutanoyl-ACPmalonyl-[acyl-carrier-protein] C-acyltransferase (decarboxylating) (EC 2.3.1.41), encoded by UKQ_RS06585 and UKQ_RS06565.
- 5-methyl-3-oxo-hexanoyl-ACP + H+ + NADPH <=> 5-methyl-3-hydroxy-hexanoyl-ACP + NADP+ in the cytosol. 5-methyl-3-oxo-hexanoyl-ACPNADP+ oxidoreductase (EC 1.1.1.100), encoded by UKQ_RS04705 or UKQ_RS06570.
- 5-methyl-3-hydroxy-hexanoyl-ACP => 5-methyl-trans-hex-2-enoyl-ACP + H2O in the cytosol. 5-methyl-3-hydroxy-hexanoyl-ACP hydro-lyase (EC 4.2.1.59), no gene assigned.
- 5-methyl-trans-hex-2-enoyl-ACP + H+ + NADH => 5-methyl-hexanoyl-ACP + NAD+ in the cytosol. 5-methyl-trans-hex-2-enoyl-ACPNAD+ oxidoreductase (A-specific) (EC 1.3.1.9), encoded by UKQ_RS17885.
- 5-methyl-hexanoyl-ACP + H+ + Malonyl-[acyl-carrier protein] => 7-methyl-3-oxo-octanoyl-ACP + acyl carrier protein + CO2 in the cytosol. 5-methyl-hexanoyl-ACPmalonyl-[acyl-carrier-protein] C-acyltransferase (decarboxylating) (EC 2.3.1.41), encoded by UKQ_RS06585 and UKQ_RS06565.
- 7-methyl-3-oxo-octanoyl-ACP + H+ + NADPH <=> 7-methyl-3-hydroxy-octanoyl-ACP + NADP+ in the cytosol. 7-methyl-3-oxo-octanoyl-ACPNADP+ oxidoreductase (EC 1.1.1.100), encoded by UKQ_RS04705 or UKQ_RS06570.
- 7-methyl-3-hydroxy-octanoyl-ACP => 7-methyl-trans-oct-2-enoyl-ACP + H2O in the cytosol. 7-methyl-3-hydroxy-octanoyl-ACP hydro-lyase (EC 4.2.1.59), no gene assigned.
- 7-methyl-trans-oct-2-enoyl-ACP + H+ + NADH => 7-methyl-octanoyl-ACP + NAD+ in the cytosol. 7-methyl-trans-oct-2-enoyl-ACPNAD+ oxidoreductase (A-specific) (EC 1.3.1.9), encoded by UKQ_RS17885.
- 7-methyl-octanoyl-ACP + H+ + Malonyl-[acyl-carrier protein] => 9-methyl-3-oxo-decanoyl-ACP + acyl carrier protein + CO2 in the cytosol. 7-methyl-octanoyl-ACPmalonyl-[acyl-carrier-protein] C-acyltransferase (decarboxylating) (EC 2.3.1.41), encoded by UKQ_RS06565 and UKQ_RS06585.
- 9-methyl-3-oxo-decanoyl-ACP + H+ + NADPH <=> 9-methyl-3-hydroxy-decanoyl-ACP + NADP+ in the cytosol. 9-methyl-3-oxo-decanoyl-ACPNADP+ oxidoreductase (EC 1.1.1.100), encoded by UKQ_RS06570 or UKQ_RS04705.
- 9-methyl-3-hydroxy-decanoyl-ACP => 9-methyl-trans-dec-2-enoyl-ACP + H2O in the cytosol. 9-methyl-3-hydroxy-decanoyl-ACP hydro-lyase (EC 4.2.1.59), no gene assigned.
- 9-methyl-trans-dec-2-enoyl-ACP + H+ + NADH => 9-methyl-decanoyl-ACP + NAD+ in the cytosol. 9-methyl-trans-dec-2-enoyl-ACPNAD+ oxidoreductase (A-specific) (EC 1.3.1.9), encoded by UKQ_RS17885.
- 9-methyl-decanoyl-ACP + H+ + Malonyl-[acyl-carrier protein] => 11-methyl-3-oxo-dodecanoyl-ACP + acyl carrier protein + CO2 in the cytosol. 9-methyl-decanoyl-ACPmalonyl-[acyl-carrier-protein] C-acyltransferase (decarboxylating) (EC 2.3.1.41), encoded by UKQ_RS06565 and UKQ_RS06585.
- 11-methyl-3-oxo-dodecanoyl-ACP + H+ + NADPH <=> 11-methyl-3-hydroxy-dodecanoyl-ACP + NADP+ in the cytosol. 11-methyl-3-oxo-dodecanoyl-ACPNADP+ oxidoreductase (EC 1.1.1.100), encoded by UKQ_RS04705 or UKQ_RS06570.
- 11-methyl-3-hydroxy-dodecanoyl-ACP => 11-methyl-trans-dodec-2-enoyl-ACP + H2O in the cytosol. 11-methyl-3-hydroxy-dodecanoyl-ACP hydro-lyase (EC 4.2.1.59), no gene assigned.
- 11-methyl-trans-dodec-2-enoyl-ACP + H+ + NADH => 11-methyl-dodecanoyl-ACP + NAD+ in the cytosol. 11-methyl-trans-dodec-2-enoyl-ACPNAD+ oxidoreductase (A-specific) (EC 1.3.1.9), encoded by UKQ_RS17885.
- 11-methyl-dodecanoyl-ACP + H+ + Malonyl-[acyl-carrier protein] => 13-methyl-3-oxo-tetra-decanoyl-ACP + acyl carrier protein + CO2 in the cytosol. 11-methyl-dodecanoyl-ACPmalonyl-[acyl-carrier-protein] C-acyltransferase (decarboxylating) (EC 2.3.1.41), encoded by UKQ_RS06585 and UKQ_RS06565.
- 13-methyl-3-oxo-tetra-decanoyl-ACP + H+ + NADPH <=> 13-methyl-3-hydroxy-tetra-decanoyl-ACP + NADP+ in the cytosol. 13-methyl-3-oxo-tetra-decanoyl-ACPNADP+ oxidoreductase (EC 1.1.1.100), encoded by UKQ_RS04705 or UKQ_RS06570.
- 13-methyl-3-hydroxy-tetra-decanoyl-ACP => 13-methyl-trans-tetra-dec-2-enoyl-ACP + H2O in the cytosol. 13-methyl-3-hydroxy-tetra-decanoyl-ACP hydro-lyase (EC 4.2.1.59), no gene assigned.
- 13-methyl-trans-tetra-dec-2-enoyl-ACP + H+ + NADH => 13-methyl-tetra-decanoyl-ACP + NAD+ in the cytosol. 13-methyl-trans-tetra-dec-2-enoyl-ACPNAD+ oxidoreductase (A-specific) (EC 1.3.1.9), encoded by UKQ_RS17885.
- 13-methyl-tetra-decanoyl-ACP + H+ + Malonyl-[acyl-carrier protein] => 15-methyl-3-oxo-hexa-decanoyl-ACP + acyl carrier protein + CO2 in the cytosol. 13-methyl-tetra-decanoyl-ACPmalonyl-[acyl-carrier-protein] C-acyltransferase (decarboxylating) (EC 2.3.1.41), encoded by UKQ_RS06565 and UKQ_RS06585.
- 15-methyl-3-oxo-hexa-decanoyl-ACP + H+ + NADPH <=> 15-methyl-3-hydroxy-hexa-decanoyl-ACP + NADP+ in the cytosol. 15-methyl-3-oxo-hexa-decanoyl-ACPNADP+ oxidoreductase (EC 1.1.1.100), encoded by UKQ_RS06570 or UKQ_RS04705.
- 15-methyl-3-hydroxy-hexa-decanoyl-ACP => 15-methyl-trans-hexa-dec-2-enoyl-ACP + H2O in the cytosol. 15-methyl-3-hydroxy-hexa-decanoyl-ACP hydro-lyase (EC 4.2.1.59), no gene assigned.
- 15-methyl-trans-hexa-dec-2-enoyl-ACP + H+ + NADH => 15-methyl-hexa-decanoyl-ACP + NAD+ in the cytosol. 15-methyl-trans-hexa-dec-2-enoyl-ACPNAD+ oxidoreductase (A-specific) (EC 1.3.1.9), encoded by UKQ_RS17885.
- 2-methylbutanoyl-ACP,2-methylbutyryl-ACP + H+ + Malonyl-[acyl-carrier protein] => 4-methyl-3-oxo-hexanoyl-ACP + acyl carrier protein + CO2 in the cytosol. 4-methyl-3-oxo-hexanoyl-ACPmalonyl-[acyl-carrier-protein] C-acyltransferase (decarboxylating) (EC 2.3.1.41), encoded by UKQ_RS06585 and UKQ_RS06565.
- 4-methyl-3-oxo-hexanoyl-ACP + H+ + NADPH <=> 4-methyl-3-hydroxy-hexanoyl-ACP + NADP+ in the cytosol. 4-methyl-3-oxo-hexanoyl-ACPNADP+ oxidoreductase (EC 1.1.1.100), encoded by UKQ_RS06570 or UKQ_RS04705.
- 4-methyl-3-hydroxy-hexanoyl-ACP => 4-methyl-trans-hex-2-enoyl-ACP + H2O in the cytosol. 4-methyl-3-hydroxy-hexanoyl-ACP hydro-lyase (EC 4.2.1.59), no gene assigned.
- 4-methyl-trans-hex-2-enoyl-ACP + H+ + NADH => 4-methyl-hexanoyl-ACP + NAD+ in the cytosol. 4-methyl-trans-hex-2-enoyl-ACPNAD+ oxidoreductase (A-specific) (EC 1.3.1.9), encoded by UKQ_RS17885.
- 4-methyl-hexanoyl-ACP + H+ + Malonyl-[acyl-carrier protein] => 6-methyl-3-oxo-octanoyl-ACP + acyl carrier protein + CO2 in the cytosol. 4-methyl-hexanoyl-ACPmalonyl-[acyl-carrier-protein] C-acyltransferase (decarboxylating) (EC 2.3.1.41), encoded by UKQ_RS06565 and UKQ_RS06585.
- 6-methyl-3-oxo-octanoyl-ACP + H+ + NADPH <=> 6-methyl-3-hydroxy-octanoyl-ACP + NADP+ in the cytosol. 6-methyl-3-oxo-octanoyl-ACPNADP+ oxidoreductase (EC 1.1.1.100), encoded by UKQ_RS04705 or UKQ_RS06570.
- 6-methyl-3-hydroxy-octanoyl-ACP => 6-methyl-trans-oct-2-enoyl-ACP + H2O in the cytosol. 6-methyl-3-hydroxy-octanoyl-ACP hydro-lyase (EC 4.2.1.59), no gene assigned.
- 6-methyl-trans-oct-2-enoyl-ACP + H+ + NADH => 6-methyl-octanoyl-ACP + NAD+ in the cytosol. 6-methyl-trans-oct-2-enoyl-ACPNAD+ oxidoreductase (A-specific) (EC 1.3.1.9), encoded by UKQ_RS17885.
- 6-methyl-octanoyl-ACP + H+ + Malonyl-[acyl-carrier protein] => 8-methyl-3-oxo-decanoyl-ACP + acyl carrier protein + CO2 in the cytosol. 6-methyl-octanoyl-ACPmalonyl-[acyl-carrier-protein] C-acyltransferase (decarboxylating) (EC 2.3.1.41), encoded by UKQ_RS06585 and UKQ_RS06565.
- 8-methyl-3-oxo-decanoyl-ACP + H+ + NADPH <=> 8-methyl-3-hydroxy-decanoyl-ACP + NADP+ in the cytosol. 8-methyl-3-oxo-decanoyl-ACPNADP+ oxidoreductase (EC 1.1.1.100), encoded by UKQ_RS04705 or UKQ_RS06570.
- 8-methyl-3-hydroxy-decanoyl-ACP => 8-methyl-trans-dec-2-enoyl-ACP + H2O in the cytosol. 8-methyl-3-hydroxy-decanoyl-ACP hydro-lyase (EC 4.2.1.59), no gene assigned.
- 8-methyl-trans-dec-2-enoyl-ACP + H+ + NADH => 8-methyl-decanoyl-ACP + NAD+ in the cytosol. 8-methyl-trans-dec-2-enoyl-ACPNAD+ oxidoreductase (A-specific) (EC 1.3.1.9), encoded by UKQ_RS17885.
- 8-methyl-decanoyl-ACP + H+ + Malonyl-[acyl-carrier protein] => 10-methyl-3-oxo-dodecanoyl-ACP + acyl carrier protein + CO2 in the cytosol. 8-methyl-decanoyl-ACPmalonyl-[acyl-carrier-protein] C-acyltransferase (decarboxylating) (EC 2.3.1.41), encoded by UKQ_RS06585 and UKQ_RS06565.
- 10-methyl-3-oxo-dodecanoyl-ACP + H+ + NADPH <=> 10-methyl-3-hydroxy-dodecanoyl-ACP + NADP+ in the cytosol. 10-methyl-3-oxo-dodecanoyl-ACPNADP+ oxidoreductase (EC 1.1.1.100), encoded by UKQ_RS04705 or UKQ_RS06570.
- 10-methyl-3-hydroxy-dodecanoyl-ACP => 10-methyl-trans-dodec-2-enoyl-ACP + H2O in the cytosol. 10-methyl-3-hydroxy-dodecanoyl-ACP hydro-lyase (EC 4.2.1.59), no gene assigned.
- 10-methyl-trans-dodec-2-enoyl-ACP + H+ + NADH => 10-methyl-dodecanoyl-ACP + NAD+ in the cytosol. 10-methyl-trans-dodec-2-enoyl-ACPNAD+ oxidoreductase (A-specific) (EC 1.3.1.9), encoded by UKQ_RS17885.
- 10-methyl-dodecanoyl-ACP + H+ + Malonyl-[acyl-carrier protein] => 12-methyl-3-oxo-tetra-decanoyl-ACP + acyl carrier protein + CO2 in the cytosol. 10-methyl-dodecanoyl-ACPmalonyl-[acyl-carrier-protein] C-acyltransferase (decarboxylating) (EC 2.3.1.41), encoded by UKQ_RS06585 and UKQ_RS06565.
- 12-methyl-3-oxo-tetra-decanoyl-ACP + H+ + NADPH <=> 12-methyl-3-hydroxy-tetra-decanoyl-ACP + NADP+ in the cytosol. 12-methyl-3-oxo-tetra-decanoyl-ACPNADP+ oxidoreductase (EC 1.1.1.100), encoded by UKQ_RS04705 or UKQ_RS06570.
- 12-methyl-3-hydroxy-tetra-decanoyl-ACP => 12-methyl-trans-tetra-dec-2-enoyl-ACP + H2O in the cytosol. 12-methyl-3-hydroxy-tetra-decanoyl-ACP hydro-lyase (EC 4.2.1.59), no gene assigned.
- 12-methyl-trans-tetra-dec-2-enoyl-ACP + H+ + NADH => 12-methyl-tetra-decanoyl-ACP + NAD+ in the cytosol. 12-methyl-trans-tetra-dec-2-enoyl-ACPNAD+ oxidoreductase (A-specific) (EC 1.3.1.9), encoded by UKQ_RS17885.
- 12-methyl-tetra-decanoyl-ACP + H+ + Malonyl-[acyl-carrier protein] => 14-methyl-3-oxo-hexa-decanoyl-ACP + acyl carrier protein + CO2 in the cytosol. 12-methyl-tetra-decanoyl-ACPmalonyl-[acyl-carrier-protein] C-acyltransferase (decarboxylating) (EC 2.3.1.41), encoded by UKQ_RS06565 and UKQ_RS06585.
- 14-methyl-3-oxo-hexa-decanoyl-ACP + H+ + NADPH <=> 14-methyl-3-hydroxy-hexa-decanoyl-ACP + NADP+ in the cytosol. 14-methyl-3-oxo-hexa-decanoyl-ACPNADP+ oxidoreductase (EC 1.1.1.100), encoded by UKQ_RS04705 or UKQ_RS06570.
- 14-methyl-3-hydroxy-hexa-decanoyl-ACP => 14-methyl-trans-hexa-dec-2-enoyl-ACP + H2O in the cytosol. 14-methyl-3-hydroxy-hexa-decanoyl-ACP hydro-lyase (EC 4.2.1.59), no gene assigned.
- 14-methyl-trans-hexa-dec-2-enoyl-ACP + H+ + NADH => 14-methyl-hexa-decanoyl-ACP + NAD+ in the cytosol. 14-methyl-trans-hexa-dec-2-enoyl-ACPNAD+ oxidoreductase (A-specific) (EC 1.3.1.9), encoded by UKQ_RS17885.
- H+ + NADH + trans-Dec-2-enoyl-[acyl-carrier protein] => Decanoyl-ACP (n-C10:0ACP) + NAD+ in the cytosol. enoyl-[acyl-carrier-protein] reductase (NADH) (n-C10:0) (EC 1.3.1.9), encoded by UKQ_RS17885.
- Decanoyl-ACP (n-C10:0ACP) + H+ + Malonyl-[acyl-carrier protein] => 3-Oxododecanoyl-[acyl-carrier protein] + acyl carrier protein + CO2 in the cytosol. 3-oxoacyl-[acyl-carrier-protein] synthase (n-C12:0) (EC 2.3.1.41), encoded by UKQ_RS06585 and UKQ_RS06565.
- 3-Oxododecanoyl-[acyl-carrier protein] + H+ + NADPH <=> (R)-3-Hydroxydodecanoyl-[acyl-carrier protein] + NADP+ in the cytosol. 3-oxoacyl-[acyl-carrier-protein] reductase (n-C12:0) (EC 1.1.1.100), encoded by UKQ_RS04705 or UKQ_RS06570.
- 10-methyl-trans-undec-2-enoyl-ACP + H+ + NADH => 10-methyl-undecanoyl-ACP + NAD+ in the cytosol. 10-methyl-trans-undec-2-enoyl-ACPNAD+ oxidoreductase (A-specific) (EC 1.3.1.9), encoded by UKQ_RS17885.
- 10-methyl-undecanoyl-ACP + H+ + Malonyl-[acyl-carrier protein] => 12-methyl-3-oxo-tridecanoyl-ACP + acyl carrier protein + CO2 in the cytosol. 10-methyl-undecanoyl-ACPmalonyl-[acyl-carrier-protein] C-acyltransferase (decarboxylating) (EC 2.3.1.41), encoded by UKQ_RS06585 and UKQ_RS06565.
- 12-methyl-3-oxo-tridecanoyl-ACP + H+ + NADPH <=> 12-methyl-3-hydroxy-tridecanoyl-ACP + NADP+ in the cytosol. 12-methyl-3-oxo-tridecanoyl-ACPNADP+ oxidoreductase (EC 1.1.1.100), encoded by UKQ_RS04705 or UKQ_RS06570.
- H+ + NADH + trans-Dodec-2-enoyl-[acyl-carrier protein] => Dodecanoyl-ACP (n-C12:0ACP) + NAD+ in the cytosol. enoyl-[acyl-carrier-protein] reductase (NADH) (n-C12:0) (EC 1.3.1.9), encoded by UKQ_RS17885.
- Dodecanoyl-ACP (n-C12:0ACP) + H+ + Malonyl-[acyl-carrier protein] => 3-Oxotetradecanoyl-[acyl-carrier protein] + acyl carrier protein + CO2 in the cytosol. 3-oxoacyl-[acyl-carrier-protein] synthase (n-C14:0) (EC 2.3.1.41), encoded by UKQ_RS06585 and UKQ_RS06565.
- 3-Oxotetradecanoyl-[acyl-carrier protein] + H+ + NADPH <=> (R)-3-Hydroxytetradecanoyl-[acyl-carrier protein] + NADP+ in the cytosol. 3-oxoacyl-[acyl-carrier-protein] reductase (n-C14:0) (EC 1.1.1.100), encoded by UKQ_RS04705 or UKQ_RS06570.
- 12-methyl-trans-tridec-2-enoyl-ACP + H+ + NADH => 12-methyl-tridecanoyl-ACP + NAD+ in the cytosol. 12-methyl-trans-tridec-2-enoyl-ACPNAD+ oxidoreductase (A-specific) (EC 1.3.1.9), encoded by UKQ_RS17885.
- 12-methyl-tridecanoyl-ACP + H+ + Malonyl-[acyl-carrier protein] => 14-methyl-3-oxo-pentadecanoyl-ACP + acyl carrier protein + CO2 in the cytosol. 12-methyl-tridecanoyl-ACPmalonyl-[acyl-carrier-protein] C-acyltransferase (decarboxylating) (EC 2.3.1.41), encoded by UKQ_RS06585 and UKQ_RS06565.
- 14-methyl-3-oxo-pentadecanoyl-ACP + H+ + NADPH <=> 14-methyl-3-hydroxy-pentadecanoyl-ACP + NADP+ in the cytosol. 14-methyl-3-oxo-pentadecanoyl-ACPNADP+ oxidoreductase (EC 1.1.1.100), encoded by UKQ_RS04705 or UKQ_RS06570.
- H+ + NADH + trans-Tetradec-2-enoyl-[acyl-carrier protein] => Myristoyl-ACP (n-C14:0ACP) + NAD+ in the cytosol. enoyl-[acyl-carrier-protein] reductase (NADH) (n-C14:0) (EC 1.3.1.9), encoded by UKQ_RS17885.
- H+ + Malonyl-[acyl-carrier protein] + Myristoyl-ACP (n-C14:0ACP) => 3-Oxohexadecanoyl-[acyl-carrier protein] + acyl carrier protein + CO2 in the cytosol. 3-oxoacyl-[acyl-carrier-protein] synthase (n-C16:0) (EC 2.3.1.41), encoded by UKQ_RS06565 and UKQ_RS06585.
- 3-Oxohexadecanoyl-[acyl-carrier protein] + H+ + NADPH <=> R-3-hydroxypalmitoyl-[acyl-carrier protein] + NADP+ in the cytosol. 3-oxoacyl-[acyl-carrier-protein] reductase (n-C16:0) (EC 1.1.1.100), encoded by UKQ_RS04705 or UKQ_RS06570.
- 14-methyl-trans-pentadec-2-enoyl-ACP + H+ + NADH => 14-methyl-pentadecanoyl-ACP + NAD+ in the cytosol. 14-methyl-trans-pentadec-2-enoyl-ACPNAD+ oxidoreductase (A-specific) (EC 1.3.1.9), encoded by UKQ_RS17885.
- H+ + NADH + trans-Hexadec-2-enoyl-[acyl-carrier protein] => NAD+ + Palmitoyl-ACP (n-C16:0ACP) in the cytosol. enoyl-[acyl-carrier-protein] reductase (NADH) (n-C16:0) (EC 1.3.1.9), encoded by UKQ_RS17885.
- H+ + Malonyl-[acyl-carrier protein] + Palmitoyl-ACP (n-C16:0ACP) => 3-Oxooctadecanoyl-[acyl-carrier protein] + acyl carrier protein + CO2 in the cytosol. 3-oxoacyl-[acyl-carrier-protein] synthase (n-C18:0) (EC 2.3.1.41), encoded by UKQ_RS06565 and UKQ_RS06585.
- 3-Oxooctadecanoyl-[acyl-carrier protein] + H+ + NADPH <=> (R)-3-Hydroxyoctadecanoyl-[acyl-carrier protein] + NADP+ in the cytosol. 3-oxoacyl-[acyl-carrier-protein] reductase (n-C18:0) (EC 1.1.1.100), encoded by UKQ_RS06570 or UKQ_RS04705.
- H+ + NADH + trans-octadec-2-enoyl-[acyl-carrier protein] => NAD+ + Octadecanoyl-ACP (n-C18:0ACP) in the cytosol. enoyl-[acyl-carrier-protein] reductase (NADH) (n-C18:0) (EC 1.3.1.9), encoded by UKQ_RS17885.
- But-2-enoyl-[acyl-carrier protein] + H+ + NADH => Butyryl-ACP (n-C4:0ACP) + NAD+ in the cytosol. enoyl-[acyl-carrier-protein] reductase (NADH) (n-C4:0) (EC 1.3.1.9), encoded by UKQ_RS17885.
- Butyryl-ACP (n-C4:0ACP) + H+ + Malonyl-[acyl-carrier protein] => 3-Oxohexanoyl-[acyl-carrier protein] + acyl carrier protein + CO2 in the cytosol. 3-oxoacyl-[acyl-carrier-protein] synthase (n-C6:0) (EC 2.3.1.41), encoded by UKQ_RS06565 and UKQ_RS06585.
- 3-Oxohexanoyl-[acyl-carrier protein] + H+ + NADPH <=> (R)-3-Hydroxyhexanoyl-[acyl-carrier protein] + NADP+ in the cytosol. 3-oxoacyl-[acyl-carrier-protein] reductase (n-C6:0) (EC 1.1.1.100), encoded by UKQ_RS06570 or UKQ_RS04705.
- 4-methyl-trans-pent-2-enoyl-ACP + H+ + NADH => 4-methyl-pentanoyl-ACP + NAD+ in the cytosol. 4-methyl-trans-pent-2-enoyl-ACPNAD+ oxidoreductase (A-specific) (EC 1.3.1.9), encoded by UKQ_RS17885.
- 4-methyl-pentanoyl-ACP + H+ + Malonyl-[acyl-carrier protein] => 6-methyl-3-oxo-heptanoyl-ACP + acyl carrier protein + CO2 in the cytosol. 4-methyl-pentanoyl-ACPmalonyl-[acyl-carrier-protein] C-acyltransferase (decarboxylating) (EC 2.3.1.41), encoded by UKQ_RS06585 and UKQ_RS06565.
- 6-methyl-3-oxo-heptanoyl-ACP + H+ + NADPH <=> 6-methyl-3-hydroxy-heptanoyl-ACP + NADP+ in the cytosol. 6-methyl-3-oxo-heptanoyl-ACPNADP+ oxidoreductase (EC 1.1.1.100), encoded by UKQ_RS04705 or UKQ_RS06570.
- H+ + NADH + trans-Hex-2-enoyl-[acyl-carrier protein] => Hexanoyl-ACP (n-C6:0ACP) + NAD+ in the cytosol. enoyl-[acyl-carrier-protein] reductase (NADH) (n-C6:0) (EC 1.3.1.9), encoded by UKQ_RS17885.
- H+ + Hexanoyl-ACP (n-C6:0ACP) + Malonyl-[acyl-carrier protein] => 3-Oxooctanoyl-[acyl-carrier protein] + acyl carrier protein + CO2 in the cytosol. 3-oxoacyl-[acyl-carrier-protein] synthase (n-C8:0) (EC 2.3.1.41), encoded by UKQ_RS06585 and UKQ_RS06565.
- 3-Oxooctanoyl-[acyl-carrier protein] + H+ + NADPH <=> (R)-3-Hydroxyoctanoyl-[acyl-carrier protein] + NADP+ in the cytosol. 3-oxoacyl-[acyl-carrier-protein] reductase (n-C8:0) (EC 1.1.1.100), encoded by UKQ_RS04705 or UKQ_RS06570.
- 6-methyl-trans-hept-2-enoyl-ACP + H+ + NADH => 6-methyl-heptanoyl-ACP + NAD+ in the cytosol. 6-methyl-trans-hept-2-enoyl-ACPNAD+ oxidoreductase (A-specific) (EC 1.3.1.9), encoded by UKQ_RS17885.
- 6-methyl-heptanoyl-ACP + H+ + Malonyl-[acyl-carrier protein] => 8-methyl-3-oxo-nonanoyl-ACP + acyl carrier protein + CO2 in the cytosol. 6-methyl-heptanoyl-ACPmalonyl-[acyl-carrier-protein] C-acyltransferase (decarboxylating) (EC 2.3.1.41), encoded by UKQ_RS06585 and UKQ_RS06565.
- 8-methyl-3-oxo-nonanoyl-ACP + H+ + NADPH <=> 8-methyl-3-hydroxy-nonanoyl-ACP + NADP+ in the cytosol. 8-methyl-3-oxo-nonanoyl-ACPNADP+ oxidoreductase (EC 1.1.1.100), encoded by UKQ_RS04705 or UKQ_RS06570.
- H+ + NADH + trans-Oct-2-enoyl-[acyl-carrier protein] => NAD+ + Octanoyl-ACP (n-C8:0ACP) in the cytosol. enoyl-[acyl-carrier-protein] reductase (NADH) (n-C8:0) (EC 1.3.1.9), encoded by UKQ_RS17885.
- H+ + Malonyl-[acyl-carrier protein] + Octanoyl-ACP (n-C8:0ACP) => 3-Oxodecanoyl-[acyl-carrier protein] + acyl carrier protein + CO2 in the cytosol. 3-oxoacyl-[acyl-carrier-protein] synthase (n-C10:0) (EC 2.3.1.41), encoded by UKQ_RS06565 and UKQ_RS06585.
- 3-Oxodecanoyl-[acyl-carrier protein] + H+ + NADPH <=> (R)-3-Hydroxydecanoyl-[acyl-carrier protein] + NADP+ in the cytosol. 3-oxoacyl-[acyl-carrier-protein] reductase (n-C10:0) (EC 1.1.1.100), encoded by UKQ_RS04705 or UKQ_RS06570.
- 8-methyl-trans-non-2-enoyl-ACP + H+ + NADH => 8-methyl-nonanoyl-ACP + NAD+ in the cytosol. 8-methyl-trans-non-2-enoyl-ACPNAD+ oxidoreductase (A-specific) (EC 1.3.1.9), encoded by UKQ_RS17885.
- 8-methyl-nonanoyl-ACP + H+ + Malonyl-[acyl-carrier protein] => 10-methyl-3-oxo-undecanoyl-ACP + acyl carrier protein + CO2 in the cytosol. 8-methyl-nonanoyl-ACPmalonyl-[acyl-carrier-protein] C-acyltransferase (decarboxylating) (EC 2.3.1.41), encoded by UKQ_RS06585 and UKQ_RS06565.
- 10-methyl-3-oxo-undecanoyl-ACP + H+ + NADPH <=> 10-methyl-3-hydroxy-undecanoyl-ACP + NADP+ in the cytosol. 10-methyl-3-oxo-undecanoyl-ACPNADP+ oxidoreductase (EC 1.1.1.100), encoded by UKQ_RS06570 or UKQ_RS04705.
- Acetyl-ACP + H+ + Malonyl-[acyl-carrier protein] => acyl carrier protein + Acetoacetyl-ACP + CO2 in the cytosol. beta-ketoacyl-ACP synthase (EC 2.3.1.41), encoded by UKQ_RS06565 and UKQ_RS06585.
- Acetoacetyl-ACP + H+ + NADPH <=> (3R)-3-Hydroxyacyl-[acyl-carrier protein] + NADP+ in the cytosol. 3-oxoacyl-[acyl-carrier-protein] reductase (n-C4:0) (EC 1.1.1.100), encoded by UKQ_RS06570 or UKQ_RS04705.

Genes: UKQ_RS04705, UKQ_RS06570, UKQ_RS06565, UKQ_RS06585, UKQ_RS17885